P1_C1 (Mvgnu/glyclact): penicillin breakdown
Organism: an organism or community that the file does not name
3 reactions and 4 genes.
The model file names no subsystems; reactions are grouped by the subsystem or pathway that their identifiers have in BiGG, VMH, KEGG or MetaCyc, so a group may be only a fragment of its pathway.

1. 6 aminopenicillanic acid transport via outer membrane porin (6APAt1)
   6 Aminopenicillanic acid [extracellular space] ⇌ 6 Aminopenicillanic acid [periplasm]
   Genes: PJILOCCA_00581 or PJILOCCA_01333 or PJILOCCA_02412 or PJILOCCA_02708
   MetaNetX MNXR95094

2. Penicillin Amidase (PENAM), EC 3.5.1.11
   H2O + Penicillin G C16H18N2O4S ⇌ 6 Aminopenicillanic acid + Phenylacetic acid  (periplasm)
   KEGG R04103; MetaNetX MNXR102481

3. Penicillin transport via outer membrane porin (PENGt1)
   Penicillin G C16H18N2O4S [extracellular space] ⇌ Penicillin G C16H18N2O4S [periplasm]
   Genes: PJILOCCA_00581 or PJILOCCA_01333 or PJILOCCA_02412 or PJILOCCA_02708
   MetaNetX MNXR102484